Gut microbiome atlas model msp_0738: Glutathione metabolism
Organism: Prevotella sp. UBA2874 (metagenomic species pangenome msp_0738)
6 reactions.
The model file names no subsystems; reactions are grouped by the subsystem or pathway that their identifiers have in BiGG, VMH, KEGG or MetaCyc, so a group may be only a fragment of its pathway.

reaction | equation | compartment | EC | gene rule | PMID
Isocitrate:NADP+ oxidoreductase (decarboxylating) | NADP + Isocitrate => NADPH + CO2 + 2-Oxoglutarate | cytosol | 1.1.1.42 | - | -
Glutathione:hydrogen-peroxide oxidoreductase | H2O2 + 2 GSH => 2 H2O + Oxidized glutathione | cytosol | 1.11.1.9 | - | -
glutathione hydralase (periplasmic) | H2O + GSH <=> L-Glutamate + Cys-Gly | cytosol | 2.3.2.2, 3.4.11.4 | - | -
membrane alanyl aminopeptidase | H2O + Cys-Gly <=> Glycine + L-Cysteine | cytosol | 3.4.11.2, 3.4.11.1, 3.4.11.23, 3.4.13.3 | - | -
2'-deoxyribonucleoside-diphosphate:tryparedoxin-disulfide | H2O + 2'-Deoxyribonucleoside diphosphate + Tryparedoxin disulfide => 2 H+ + Ribonucleoside diphosphate + Tryparedoxin | cytosol | 1.17.4.1 | - | -
2'-deoxyribonucleoside-diphosphate:trypanothione-disulfide | TSH + Ribonucleoside diphosphate => H2O + TSST + 2'-Deoxyribonucleoside diphosphate | cytosol | 1.17.4.1 | - | -